Cardiolipin Biosynthesis CL(i-12:0/a-13:0/i-18:0/i-12:0) (SMP0049666, PW050574)

Organism: Homo sapiens
Category: Disease

Description
Cardiolipin (CL) is an important component of the inner mitochondrial membrane where it constitutes about 20% of the total lipid composition. It is essential for the optimal function of numerous enzymes that are involved in mitochondrial energy metabolism. (Wikipedia) Cardiolipin biosynthesis occurs mainly in the mitochondria, but there also exists an alternative synthesis route for CDP-diacylglycerol that takes place in the endoplasmic reticulum. This second route may supplement this pathway. All membrane-localized enzymes are coloured dark green in the image. First, dihydroxyacetone phosphate (or glycerone phosphate) from glycolysis is used by the cytosolic enzyme glycerol-3-phosphate dehydrogenase [NAD(+)] to synthesize sn-glycerol 3-phosphate. Second, the mitochondrial outer membrane enzyme glycerol-3-phosphate acyltransferase esterifies an acyl-group to the sn-1 position of sn-glycerol 3-phosphate to form 1-acyl-sn-glycerol 3-phosphate (lysophosphatidic acid or LPA). Third, the enzyme 1-acyl-sn-glycerol-3-phosphate acyltransferase converts LPA into phosphatidic acid (PA or 1,2-diacyl-sn-glycerol 3-phosphate) by esterifying an acyl-group to the sn-2 position of the glycerol backbone. PA is then transferred to the inner mitochondrial membrane to continue cardiolipin synthesis. Fourth, magnesium-dependent phosphatidate cytidylyltransferase catalyzes the conversion of PA into CDP-diacylglycerol. Fifth, CDP-diacylglycerol--glycerol-3-phosphate 3-phosphatidyltransferase synthesizes phosphatidylglycerophosphate (PGP). Sixth, phosphatidylglycerophosphatase and protein-tyrosine phosphatase dephosphorylates PGP to form phosphatidylglycerol (PG). Last, cardiolipin synthase catalyzes the synthesis of cardiolipin by transferring a phosphatidyl group from a second CDP-diacylglycerol to PG. It requires a divalent metal cation cofactor. Newly synthesized cardiolipins undergo remodeling, a process carried out by the enzyme tafazzin. A mutated tafazzin gene disrupts this post-synthetic remodeling and causes Barth syndrome (BTHS), an X-linked human disease (PMID: 16973164). BTHS patients seem to lack acyl specificity and consequently, many potential cardiolipin species can exist (PMID: 16226238).

Proteins
Phosphatidate cytidylyltransferase 2 (CDS2, O95674); Cardiolipin synthase (CRLS1, Q9UJA2); CDP-diacylglycerol--glycerol-3-phosphate 3-phosphatidyltransferase, mitochondrial (PGS1, Q32NB8); Glycerol-3-phosphate acyltransferase 1, mitochondrial (GPAM, Q9HCL2); Glycerol-3-phosphate dehydrogenase [NAD(+)], cytoplasmic (GPD1, P21695); Phosphatidylglycerophosphatase and protein-tyrosine phosphatase 1 (PTPMT1, Q8WUK0); 1-acyl-sn-glycerol-3-phosphate acyltransferase epsilon (AGPAT5, Q9NUQ2)

Metabolites
Anteisotridecanoyl-CoA; CDP-DG(i-12:0/a-13:0); CDP-DG(i-18:0/i-12:0); CL(i-12:0/a-13:0/i-18:0/i-12:0); Coenzyme A; Cytidine monophosphate; Cytidine triphosphate; Dihydroxyacetone phosphate; Glycerol 3-phosphate; Hydrogen Ion; Isododecanoyl-CoA; LPA(i-12:0/0:0); NAD; NADH; PA(i-12:0/a-13:0); PG(i-12:0/a-13:0); PGP(i-12:0/a-13:0); Phosphate; Pyrophosphate; Water

Steps
1. NADH + Dihydroxyacetone phosphate + Hydrogen Ion => NAD + Glycerol 3-phosphate; catalysed by Glycerol-3-phosphate dehydrogenase [NAD(+)], cytoplasmic (GPD1)
2. Isododecanoyl-CoA + Glycerol 3-phosphate => Coenzyme A + LPA(i-12:0/0:0); catalysed by Glycerol-3-phosphate acyltransferase 1, mitochondrial (GPAM)
3. LPA(i-12:0/0:0) + Anteisotridecanoyl-CoA => Coenzyme A + PA(i-12:0/a-13:0); catalysed by 1-acyl-sn-glycerol-3-phosphate acyltransferase epsilon (AGPAT5)
4. Cytidine triphosphate + PA(i-12:0/a-13:0) => CDP-DG(i-12:0/a-13:0) + Pyrophosphate; catalysed by Phosphatidate cytidylyltransferase 2 (CDS2); EC 2.7.7.41
5. CDP-DG(i-12:0/a-13:0) + Glycerol 3-phosphate => Cytidine monophosphate + PGP(i-12:0/a-13:0); catalysed by CDP-diacylglycerol--glycerol-3-phosphate 3-phosphatidyltransferase, mitochondrial (PGS1); EC 2.7.8.5
6. Water + PGP(i-12:0/a-13:0) => PG(i-12:0/a-13:0) + Phosphate; catalysed by Phosphatidylglycerophosphatase and protein-tyrosine phosphatase 1 (PTPMT1)
7. CDP-DG(i-18:0/i-12:0) + PG(i-12:0/a-13:0) => Cytidine monophosphate + CL(i-12:0/a-13:0/i-18:0/i-12:0); catalysed by Cardiolipin synthase (CRLS1)

Linked pathways
Glycolysis via Dihydroxyacetone phosphate

References
PMID 16678169, PMID 21173190, PMID 22409430, PMID 18238778, PMID 16460752, PMID 24549054, PMID 7772607, PMID 14702039, PMID 17974005